One subsystem of AGORA2 Salmonella enterica subsp enterica serovar Agona str 60 O 08, a genome-scale metabolic model of Salmonella enterica subsp enterica serovar Agona str 60 O 08, version 2.01: 20 reactions and 30 genes.

- L-aspartate + H2O + O2 → Hydrogen peroxide + Ammonium + Oxaloacetate in the cytosol. L-aspartate oxidase (EC 1.4.3.16), encoded by WP_000989185.1 or SA60_RS13635.
- L-aspartate + Fumarate → H+ + Iminoaspartate + Succinate in the cytosol. L-aspartate oxidase (EC 1.4.3.16), no gene assigned.
- Dihydroxyacetone phosphate + Iminoaspartate → 2 H2O + phosphate + quinolinate(2-) in the cytosol. quinolinate synthase (EC 4.1.99.-), encoded by 1265664.3.1425.peg.
- 2 H+ + 5-Phospho-alpha-D-ribose 1-diphosphate + quinolinate(2-) → CO2 + Nicotinate D-ribonucleotide + Diphosphate in the cytosol. Nicotinate-Nucleotide Diphosphorylase (Carboxylating) (EC 2.4.2.19), encoded by 1265664.3.2821.peg.
- ATP + H+ + Nicotinate D-ribonucleotide → Deamino-NAD+ + Diphosphate in the cytosol. Nicotinate-Nucleotide Adenylyltransferase (EC 2.7.7.1, 2.7.7.18), encoded by 1265664.3.728_4.peg.
- ATP + Deamino-NAD+ + Ammonium → AMP + H+ + NAD+ + Diphosphate in the cytosol. NAD synthase (nh3) (EC 6.3.1.5, 6.3.5.1), encoded by 1265664.3.572.peg.
- ATP + Deamino-NAD+ + L-glutamine + H2O → AMP + L-glutamate + H+ + NAD+ + Diphosphate in the cytosol. NAD Synthase (Glutamine-Hydrolysing) (EC 6.3.5.1), encoded by WP_000970051.1.
- 5,6-Dimethylbenzimidazole + Nicotinate D-ribonucleotide → N1-(5-Phospho-alpha-D-ribosyl)-5,6-dimethylbenzimidazole + H+ + Nicotinate in the cytosol. Nicotinate-nucleotide dimethylbenzimidazole phosphoribosyltransferase (EC 2.4.2.21), encoded by SA60_RS20860 or WP_001193986.1.
- H+ + Nicotinate + 5-Phospho-alpha-D-ribose 1-diphosphate → Nicotinate D-ribonucleotide + Diphosphate in the cytosol. NAPRTase (EC 2.4.2.11), encoded by WP_000191407.1 or SA60_RS18145.
- H2O + Nicotinate D-ribonucleotide → Nicotinate D-ribonucleoside + phosphate in the cytosol. Nicotinate D-Ribonucleotide Phosphohydrolase (EC 3.1.3.-, 3.1.3.5), encoded by SA60_RS23720 or SA60_RS22740 or SA60_RS19320.
- H+ + Nicotinate + alpha-D-Ribose 1-phosphate ⇌ Nicotinate D-ribonucleoside + phosphate in the cytosol. nucleotide phosphatase (EC 2.4.2.1), encoded by SA60_RS24025 or (WP_000224864.1 or WP_001119748.1).
- L-aspartate + O2 → Hydrogen peroxide + H+ + Iminoaspartate in the cytosol. L-aspartate oxidase (EC 1.4.3.16), encoded by 1265664.3.1493.peg.
- ATP + NAD+ → ADP + H+ + NADP+ in the cytosol. NAD Kinase (EC 2.7.1.23), encoded by SA60_RS18685.
- dTTP + NAD+ → dTDP + H+ + NADP+ in the cytosol. NAD kinase (dTTP) (EC 2.7.1.23), encoded by SA60_RS18685.
- H2O + NADP+ → NAD+ + phosphate in the cytosol. NADP phosphatase (EC 3.1.3.-, 3.1.3.1, 3.1.3.2), encoded by WP_000830109.1.
- ATP + H+ + NMN → NAD+ + Diphosphate in the cytosol. nicotinamide-nucleotide adenylyltransferase (EC 2.7.7.1, 2.7.7.18), encoded by SA60_RS23980 or SA60_RS10180.
- ADP + H+ + NMN → ATP + N-Ribosylnicotinamide in the cytosol. NMN phosphatase (EC 3.1.3.2), encoded by SA60_RS23980 or SA60_RS23665.
- phosphate + N-Ribosylnicotinamide ⇌ H+ + Nicotinamide + alpha-D-Ribose 1-phosphate in the cytosol. Purine-Nucleoside Phosphorylase (EC 2.4.2.-, 2.4.2.1), encoded by SA60_RS24025 or SA60_RS24785 or (WP_001119748.1 or WP_000224864.1).
- H2O + Nicotinamide → Nicotinate + Ammonium in the cytosol. nicotinamidase (EC 3.5.1.19), encoded by SA60_RS09375.
- NAD+ + NADPH ⇌ NADH + NADP+ in the cytosol. NAD(P) transhydrogenase (B-specific) (EC 1.6.1.1), encoded by (WP_001120791.1 or SA60_RS22810) or SA60_RS23485 or (WP_000014056.1 or SA60_RS23480).

Genes: WP_000989185.1, SA60_RS13635, 1265664.3.1493.peg, SA60_RS18685, WP_000830109.1, 1265664.3.572.peg, WP_000970051.1, WP_000191407.1, SA60_RS18145, SA60_RS23980, SA60_RS10180, SA60_RS23665, SA60_RS09375, 1265664.3.728_4.peg, SA60_RS20860, WP_001193986.1, 1265664.3.2821.peg, SA60_RS24025, WP_000224864.1, WP_001119748.1, SA60_RS23720, SA60_RS22740, SA60_RS19320, SA60_RS24785, 1265664.3.1425.peg, WP_001120791.1, SA60_RS22810, SA60_RS23485, WP_000014056.1, SA60_RS23480

Subsystem: NAD metabolism